One subsystem of Lactobacillus plantarum JDM1 (Tjmoutinho/Lactobacillus), a genome-scale metabolic model of Lactiplantibacillus plantarum JDM1: 5 reactions and 4 genes.
The model file names no subsystems; reactions are grouped by the subsystem or pathway that their identifiers have in BiGG, VMH, KEGG or MetaCyc, so a group may be only a fragment of its pathway.

1. beta-D-Galactosyl-1,4-beta-D-glucosylceramide galactohydrolase, EC 3.2.1.23
   H2O + LacCer ⇌ Galactose + Glucocerebroside  (cytosol)
   Genes: 644042_._3_._peg_._2790

2. beta-D-Galactosyl-1,4-beta-D-glucosylceramide galactohydrolase, EC 3.2.1.23
   H2O + LacCer ⇌ beta D-Galactose + Glucocerebroside  (cytosol)
   Genes: 644042_._3_._peg_._2790

3. Sphingomyelin cholinephosphohydrolase, EC 3.1.4.12
   H2O + Sphingomyelin ⇌ H+ + Ceramide + Phosphocholine  (cytosol)
   Genes: 644042_._3_._peg_._2739

4. Acylneuraminyl hydrolase, EC 3.2.1.18
   Neu5Ac + Cerebroside ⇌ H2O + GM4  (cytosol)
   Genes: 644042_._3_._peg_._2923

5. CDPcholine:sphingosine cholinephosphotransferase, EC 2.7.8.10
   CDPcholine + Sphingoid ⇌ CMP + H+ + Sphingosyl-phosphocholine  (cytosol)
   Genes: 644042_._3_._peg_._1537

Genes: 644042_._3_._peg_._2790, 644042_._3_._peg_._2739, 644042_._3_._peg_._2923, 644042_._3_._peg_._1537

Subsystem: Sphingolipid metabolism